One subsystem of Coccomyxa_subellipsoidea_C-169_SEED_model (dengxiao01/model_contorl), a genome-scale metabolic model of Coccomyxa subellipsoidea: 3 reactions and 4 genes.
The model file names no subsystems; reactions are grouped by the subsystem or pathway that their identifiers have in BiGG, VMH, KEGG or MetaCyc, so a group may be only a fragment of its pathway.

1. RXN-9555, EC 3.1.2.14
   H2O + Cis-vaccenoyl-ACPs <-> H+ + ACP + (11Z)-octadec-11-enoate  (stroma_0)
   Genes: 4465

2. FabF_d0, EC 2.3.1.179
   CO2 + ACP + 3-oxo-cis-vaccenoyl-ACPs -> Malonyl-acyl-carrierprotein- + O-(S-9Z-hexadecenoylpantetheine-4'-phosphoryl)-L-serine residue  (stroma_0)
   Genes: 54967 or 54810

3. 1.3.1.9-RXN
   NAD + Cis-vaccenoyl-ACPs <-> NADH + H+ + a ( 2-trans-11-cis)-octadeca-2,11-dienoyl-[acyl-carrier protein]  (stroma_0)
   Genes: 65820

Genes: 54967, 54810, 4465, 65820

Subsystem: cis-vaccenate biosynthesis